Results_SteadyCom_auxotrophy (Riemer1818/cattlelyst_models_2021): Reactions with no subsystem (part 2 of 10)
Organism: an organism or community that the file does not name
2026 reactions and 1396 genes.

192. CYRDAR - Gapfilling
   2 cob(II)yrinic acid a,c diamide(4-) + NADH(2-) -> 2 Cob(I)yrinate a,c diamide + H(+) + NAD(+)  (cytosol)

193. CYRDAAT
   ATP + Cob(I)yrinate a,c diamide + H(+) -> adenosylcob(III)yrinate a,c-diamide + triphosphate(4-)  (cytosol)
   Genes: MCA1814 or MCA2291

194. Adenosylcobyric acid synthase (glutamine-hydrolysing)
   adenosylcob(III)yrinate a,c-diamide + 4 ATP + 4 L-glutamine zwitterion + 4 H2O -> adenosylcobyrate + 4 ADP + 4 L-glutamate + 4 H(+) + 4 phosphate  (cytosol)
   Genes: MCA2304

195. ADCPS1
   adenosylcobyrate + (2R)-2-hydroxypropylammonium + ATP -> adenosylcobinamide + ADP + H(+) + phosphate  (cytosol)
   Genes: MCA2287 or MCA2288

196. ADOCBIAH
   adenosylcobyrate + (2R)-2-hydroxypropylammonium <-> adenosylcobinamide + H2O  (cytosol)
   Genes: MCA2287 or MCA2288

197. Adenosyl cobinamide kinase
   adenosylcobinamide + ATP -> adenosylcobinamide phosphate(1-) + ADP + H(+)  (cytosol)
   Genes: MCA0462

198. Adenosyl cobinamide phosphate guanyltransferase
   adenosylcobinamide phosphate(1-) + GTP + H(+) -> adenosylcobinamide-GDP + diphosphate(3-)  (cytosol)
   Genes: MCA0462

199. Adenosylcobalamin 5'-phosphate synthase
   adenosylcobinamide-GDP + alpha-ribazole <-> adenosylcobalamin + GMP(3-) + H(+)  (cytosol)
   Genes: MCA0465

200. Guanylate kinase (GMP:ATP)
   ATP + GMP(3-) -> ADP + GDP(2-)  (cytosol)
   Genes: MCA2975

201. Mannose-1-phosphate guanylyltransferase (GDP)
   GDP-alpha-D-mannose + phosphate <-> GDP(2-) + H(+) + alpha-D-mannose 1-phosphate(2-)  (cytosol)
   Genes: MCA2033

202. Nucleoside-diphosphate kinase (ATP:GDP)
   ADP + GTP <-> ATP + GDP(2-)  (cytosol)
   Genes: MCA2886 or MCA2597

203. Ribonucleoside-diphosphate reductase (GDP)
   GDP(2-) + thioredoxin -> dGDP + H2O + thioredoxin disulfide  (cytosol)
   Genes: MCA1634 or MCA1637 or MCA2543

204. Deoxyguanylate kinase (dGMP:ATP)
   ATP + dGMP(2-) <-> ADP + dGDP  (cytosol)
   Genes: MCA2975

205. Nucleoside-diphosphate kinase (ATP:dGDP)
   ATP + dGDP <-> ADP + dGTP(3-)  (cytosol)
   Genes: MCA2886 or MCA2597

206. Nucleoside triphosphate pyrophosphorylase (dgtp)
   dGTP(3-) + H2O -> dGMP(2-) + H(+) + diphosphate(3-)  (cytosol)
   Genes: MCA3023 Closed in the default model.

207. 5'-nucleotidase (dGMP)
   dGMP(2-) + H2O <-> 2'-deoxyguanosine + phosphate  (cytosol)
   Genes: MCA0448 or MCA0827 or MCA1322 or MCA2418

208. DGNSKm
   ATP + 2'-deoxyguanosine -> ADP + dGMP(2-) + H(+)  (cytosol)
   Genes: MCA0448 or MCA0827 or MCA1322 or MCA2418

209. Nicotinamide-nucleotide adenylyltransferase
   ATP + H(+) + beta-nicotinamide D-ribonucleotide <-> NAD(+) + diphosphate(3-)  (cytosol)
   Genes: MCA1879

210. Glyceraldehyde-3-phosphate dehydrogenase
   D-glyceraldehyde 3-phosphate + NAD(+) + phosphate <-> 3-phosphonato-D-glyceroyl phosphate(4-) + H(+) + NADH(2-)  (cytosol)
   Genes: MCA2598

211. 1 H(+) + 1 3-phosphonato-D-glyceroyl phosphate(4-) + 1 NADPH = 1 NADP(+) + 1 D-glyceraldehyde 3-phosphate + 1 phosphate
   D-glyceraldehyde 3-phosphate + NADP(+) + phosphate <-> 3-phosphonato-D-glyceroyl phosphate(4-) + H(+) + NADPH  (cytosol)
   Genes: MCA2598

212. Phosphoglycerate kinase
   3-phosphonato-D-glyceroyl phosphate(4-) + ADP <-> 3-phospho-D-glycerate + ATP  (cytosol)
   Genes: MCA2021

213. Phosphoglycerate mutase
   3-phospho-D-glycerate <-> 2-phospho-D-glycerate  (cytosol)
   Genes: MCA0753 or MCA1249

214. Enolase
   2-phospho-D-glycerate <-> H2O + phosphoenolpyruvate  (cytosol)
   Genes: MCA1933 or MCA2515

215. 3-deoxy-D-arabino-heptulosonate 7-phosphate synthetase
   D-erythrose 4-phosphate(2-) + H2O + phosphoenolpyruvate -> 7-phospho-2-dehydro-3-deoxy-D-arabino-heptonate + phosphate  (cytosol)
   Genes: MCA1076

216. 3-dehydroquinate synthase
   7-phospho-2-dehydro-3-deoxy-D-arabino-heptonate -> (-)-3-dehydroquinate + phosphate  (cytosol)
   Genes: MCA0331

217. 1 H2O + 1 3-Dehydroshikimate = 1 (-)-3-dehydroquinate
   (-)-3-dehydroquinate -> 3-Dehydroshikimate + H2O  (cytosol)
   Genes: MCA1044

218. 1 H(+) + 1 NADPH + 1 3-Dehydroshikimate = 1 NADP(+) + 1 shikimate
   3-Dehydroshikimate + H(+) + NADPH -> NADP(+) + shikimate  (cytosol)
   Genes: MCA2794

219. 1 H(+) + 1 6-O-phosphono-D-glucono-1,5-lactone + 1 NADPH = 1 NADP(+) + 1 beta-D-glucose 6-phosphate(2-)
   beta-D-glucose 6-phosphate(2-) + NADP(+) -> 6-O-phosphono-D-glucono-1,5-lactone + H(+) + NADPH  (cytosol)
   Genes: MCA0025 or MCA2971

220. 6-phosphogluconolactonase
   6-O-phosphono-D-glucono-1,5-lactone + H2O -> 6-phosphonatooxy-D-gluconate + H(+)  (cytosol)
   Genes: MCA0024 or MCA2970

221. 6-phosphogluconate dehydratase
   6-phosphonatooxy-D-gluconate -> 2-dehydro-3-deoxy-6-phosphonato-D-gluconate(3-) + H2O  (cytosol)
   Genes: MCA0037

222. 2-dehydro-3-deoxy-phosphogluconate aldolase
   2-dehydro-3-deoxy-6-phosphonato-D-gluconate(3-) -> D-glyceraldehyde 3-phosphate + pyruvate  (cytosol)
   Genes: MCA0038

223. 1-deoxy-D-xylulose 5-phosphate synthase
   D-glyceraldehyde 3-phosphate + H(+) + pyruvate -> CO(2) + 1-deoxy-D-xylulose 5-phosphate(2-)  (cytosol)
   Genes: MCA0817

224. 1-deoxy-D-xylulose reductoisomerase
   1-deoxy-D-xylulose 5-phosphate(2-) + H(+) + NADPH -> 2-C-methyl-D-erythritol 4-phosphate(2-) + NADP(+)  (cytosol)
   Genes: MCA0573

225. 2-C-methyl-D-erythritol 4-phosphate cytidylyltransferase
   2-C-methyl-D-erythritol 4-phosphate(2-) + CTP(3-) + H(+) -> 4-CDP-2-C-methyl-D-erythritol(2-) + diphosphate(3-)  (cytosol)
   Genes: MCA2517

226. 4-(cytidine 5'-diphospho)-2-C-methyl-D-erythritol kinase
   4-CDP-2-C-methyl-D-erythritol(2-) + ATP -> 4-CDP-2-C-methyl-D-erythritol 2-phosphate + ADP + H(+)  (cytosol)
   Genes: MCA1055

227. 2-C-methyl-D-erythritol 2,4-cyclodiphosphate synthase
   4-CDP-2-C-methyl-D-erythritol 2-phosphate -> 2-C-methyl-D-erythritol 2,4-cyclic diphosphate(2-) + CMP  (cytosol)
   Genes: MCA2518

228. 2C-methyl-D-erythritol 2,4 cyclodiphosphate dehydratase
   2-C-methyl-D-erythritol 2,4-cyclic diphosphate(2-) + 2 Flavodoxin reduced + H(+) -> 2 Flavodoxin semi oxidized + 1-hydroxy-2-methyl-2-(E)-butenyl 4-diphosphate + H2O  (cytosol)
   Genes: MCA2483

229. Pyruvate flavodoxin oxidoreductase
   CoA + Flavodoxin semi oxidized + pyruvate -> acetyl-CoA(4-) + CO(2) + Flavodoxin reduced + H(+)  (cytosol)
   Genes: MCA0769

230. CITMCOALm
   acetyl-CoA(4-) + pyruvate <-> (3S)-citramalyl-CoA(5-)  (cytosol)
   Genes: MCA1739

231. Citrate synthase
   acetyl-CoA(4-) + H2O + oxaloacetate -> citrate + CoA + H(+)  (cytosol)
   Genes: MCA0847

232. ATP-Citrate lyase
   ATP + citrate + CoA -> acetyl-CoA(4-) + ADP + oxaloacetate + phosphate  (cytosol)
   Genes: MCA0847

233. Glucosamine-1-phosphate N-acetyltransferase
   acetyl-CoA(4-) + alpha-D-glucosamine 1-phosphate(1-) -> N-acetyl-alpha-D-glucosamine 1-phosphate(2-) + CoA + H(+)  (cytosol)
   Genes: MCA0014

234. UDP-N-acetylglucosamine diphosphorylase
   N-acetyl-alpha-D-glucosamine 1-phosphate(2-) + H(+) + UTP (3-) -> diphosphate(3-) + UDP-N-acetyl-alpha-D-glucosamine(2-)  (cytosol)
   Genes: MCA0014

235. Nucleoside triphosphate pyrophosphorylase (xtp)
   H(+) + diphosphate(3-) + 5'-xanthylate(2-) -> H2O + XTP(3-)  (cytosol)
   Genes: MCA3023 Closed in the default model.

236. Nucleoside triphosphate pyrophosphorylase (utp)
   H(+) + diphosphate(3-) + UMP(2-) -> H2O + UTP (3-)  (cytosol)
   Genes: MCA0046 or MCA3023 Closed in the default model.

237. CTP synthase (glutamine)
   ATP + L-glutamine zwitterion + H2O + UTP (3-) -> ADP + CTP(3-) + L-glutamate + 2 H(+) + phosphate  (cytosol)
   Genes: MCA2513

238. DCTPD2
   CTP(3-) + H2O + H(+) -> Ammonium + UTP (3-)  (cytosol)
   Genes: MCA0053

239. UTP-glucose-1-phosphate uridylyltransferase (irreversible)
   alpha-D-glucose 1-phosphate(2-) + H(+) + UTP (3-) -> diphosphate(3-) + UDP-D-glucose(2-)  (cytosol)
   Genes: MCA2203

240. Phenylacetate-CoA ligase
   AMP + phenylacetyl-CoA(4-) + diphosphate(3-) -> ATP + CoA + phenylacetate  (cytosol)
   Genes: MCA1132

241. Phenylalanyl-tRNA synthetase
   AMP + L-phenylalanyl-tRNA(Phe) + diphosphate(3-) -> ATP + L-phenylalanine + tRNA(Phe)  (cytosol)
   Genes: MCA0697 or MCA0698 Closed in the default model.

242. Phenylalanine transaminase
   2-oxoglutarate + L-phenylalanine <-> L-glutamate + keto-phenylpyruvate  (cytosol)
   Genes: MCA1113 or MCA1417 or MCA2202

243. Glutamine synthetase
   ATP + L-glutamate + Ammonium -> ADP + L-glutamine zwitterion + H(+) + phosphate  (cytosol)
   Genes: MCA1677

244. 4-amino-4-deoxychorismate synthase
   chorismate(2-) + L-glutamine zwitterion -> 4-amino-4-deoxychorismate(1-) + L-glutamate  (cytosol)
   Genes: MCA2870

245. 4-aminobenzoate synthase
   4-amino-4-deoxychorismate(1-) -> 4-aminobenzoate + H(+) + pyruvate  (cytosol)
   Genes: MCA1998

246. DHPS
   2-amino-6-(hydroxymethyl)-7,8-dihydropteridin-4-ol + 4-aminobenzoate -> 7,8-dihydropteroate + H2O  (cytosol)
   Genes: MCA2317

247. Dihydropteroate synthase
   2-Amino-4-hydroxy-6-hydroxymethyl-7,8-dihydropteridine diphosphate + 4-aminobenzoate -> 7,8-dihydropteroate + diphosphate(3-)  (cytosol)
   Genes: MCA2317

248. Phosphopantothenate-cysteine ligase
   (R)-4'-phosphopantothenate + CTP(3-) + L-cysteine zwitterion <-> N-[(R)-4-phosphonatopantothenoyl]-L-cysteinate + CMP + H(+) + diphosphate(3-)  (cytosol)
   Genes: MCA2784

249. ATP:pantothenoyl-L-cysteine 4'-phosphotransferase
   N-[(R)-4-phosphonatopantothenoyl]-L-cysteinate + ADP + H(+) -> ATP + N-[(R)-pantothenoyl]-L-cysteinate  (cytosol)
   Genes: MCA1780

250. PPNCL3
   N-[(R)-4-phosphonatopantothenoyl]-L-cysteinate + AMP + H(+) + diphosphate(3-) -> (R)-4'-phosphopantothenate + ATP + L-cysteine zwitterion  (cytosol)
   Genes: MCA2784

251. Cysteine Desulfhydrase
   L-cysteine zwitterion + H2O -> hydrogen sulfide + Ammonium + pyruvate  (cytosol)
   Genes: MCA1021

252. Cysteine synthase
   O-acetyl-L-serine zwitterion + hydrogen sulfide -> acetate + L-cysteine zwitterion + H(+)  (cytosol)
   Genes: MCA1022 or MCA1899

253. Citrate lyase
   citrate <-> acetate + oxaloacetate  (cytosol)
   Genes: MCA0847

254. CYSS2
   acetate + S-sulfo-L-cysteine -> O-acetyl-L-serine zwitterion + trioxidosulfanidosulfate(1-)  (cytosol)
   Genes: MCA1899

255. Cysteine synthase, thioredoxin
   O-acetyl-L-serine zwitterion + thioredoxin + trioxidosulfanidosulfate(1-) -> acetate + L-cysteine zwitterion + H(+) + HSO(3)(-) + thioredoxin disulfide  (cytosol)
   Genes: MCA1022 or MCA1899 Closed in the default model.

256. Cysteinyl-tRNA synthetase
   ATP + L-cysteine zwitterion + tRNA(Cys) -> AMP + L-cysteinyl-tRNA(Cys) + diphosphate(3-)  (cytosol)
   Genes: MCA0509 Closed in the default model.

257. Prolyl-tRNA synthetase
   AMP + diphosphate(3-) + L-prolyl-tRNA(Pro) -> ATP + L-proline + tRNA(Pro)  (cytosol)
   Genes: MCA2013

258. Proline dehydrogenase
   FAD + L-proline -> (S)-1-pyrroline-5-carboxylate + FADH2 + H(+)  (cytosol)

259. G5SADs GAPFILLING c
   L-glutamic 5-semialdehyde zwitterion <-> (S)-1-pyrroline-5-carboxylate + H2O + H(+)  (cytosol)

260. Pyrroline-5-carboxylate reductase
   (S)-1-pyrroline-5-carboxylate + 2 H(+) + NADPH -> NADP(+) + L-proline  (cytosol)
   Genes: MCA1535

261. Glutamate dehydrogenase (NADP)
   L-glutamate + H2O + NADP(+) -> 2-oxoglutarate + H(+) + NADPH + Ammonium  (cytosol)
   Genes: MCA1030 or MCA1684 or MCA2039 or MCA2040 or MCA2202

262. Glutamate synthase  NADH2
   2-oxoglutarate + L-glutamine zwitterion + H(+) + NADH(2-) -> 2 L-glutamate + NAD(+)  (cytosol)
   Genes: MCA2039 or MCA2040 or MCA1030 or MCA1684 or MCA2202 or MCA0472 or MCA0542 or MCA2127

263. Glutamate 5-kinase
   ATP + L-glutamate -> ADP + L-gamma-glutamyl phosphate(2-)  (cytosol)
   Genes: MCA2249

264. Glutamate-5-semialdehyde dehydrogenase
   L-gamma-glutamyl phosphate(2-) + H(+) + NADPH -> L-glutamic 5-semialdehyde zwitterion + NADP(+) + phosphate  (cytosol)
   Genes: MCA1880

265. Glutamate synthase (NADPH)
   2-oxoglutarate + L-glutamine zwitterion + H(+) + NADPH <-> 2 L-glutamate + NADP(+)  (cytosol)
   Genes: MCA2039 or MCA2040 or MCA1030 or MCA1684 or MCA2202 or MCA0472 or MCA0542 or MCA2127

266. Gamma-glutamylcysteine synthetase
   ATP + L-cysteine zwitterion + L-glutamate -> ADP + L-gamma-glutamyl-L-cysteinate(1-) + H(+) + phosphate  (cytosol)
   Genes: MCA2467

267. Glutathione synthetase
   ATP + L-gamma-glutamyl-L-cysteinate(1-) + glycine -> ADP + glutathione + H(+) + phosphate  (cytosol)
   Genes: MCA2338

268. Hydroxyacylglutathione hydrolase
   glutathione + H(+) + (R)-lactate -> H2O + (R)-S-lactoylglutathionate(1-)  (cytosol)
   Genes: MCA0343

269. Glutathione peridoxase
   2 glutathione + hydrogen peroxide -> glutathione disulfide(2-) + 2 H2O  (cytosol)
   Genes: MCA0841

270. Glutathione hydralase (periplasmic)
   glutathione + H2O -> L-cysteinylglycine + L-glutamate  (cytosol)
   Genes: MCA2148

271. Alanyl aminopeptidase (cys-gly)
   L-cysteinylglycine + H2O -> L-cysteine zwitterion + glycine  (cytosol)
   Genes: MCA0774 or MCA2099

272. Thiazole phosphate synthesis
   ATP + L-cysteine zwitterion + 1-deoxy-D-xylulose 5-phosphate(2-) + L-tyrosine zwitterion -> 4-Hydroxy-benzyl alcohol + 4-methyl-5-(2-phosphonatooxyethyl)thiazole(2-) + L-alanine zwitterion + AMP + CO(2) + H2O + H(+) + diphosphate(3-)  (cytosol)
   Genes: MCA0212 or MCA0247 or MCA0989 or MCA2884

273. Seryl-tRNA synthetase
   AMP + diphosphate(3-) + L-seryl-tRNA(Ser) -> ATP + L-serine + tRNA(Ser)  (cytosol)
   Genes: MCA1971 Closed in the default model.

274. Phosphatidylserine syntase
   0.001 CDPdiacylglycerol + L-serine -> CMP + H(+) + 0.001 Phosphatidylserine  (cytosol)
   Genes: MCA2273

275. phosphatidylserine decarboxylase
   H(+) + 0.001 Phosphatidylserine -> CO(2) + 0.001 Phosphatidylethanolamin  (cytosol)
   Genes: MCA1409

276. Serine O-acetyltransferase
   acetyl-CoA(4-) + L-serine -> O-acetyl-L-serine zwitterion + CoA  (cytosol)
   Genes: MCA1436 or MCA1830 or MCA2611

277. L-serine deaminase
   L-serine -> Ammonium + pyruvate  (cytosol)
   Genes: MCA0354

278. Acetolactate synthase
   H(+) + 2 pyruvate -> 2-acetyllactate + CO(2)  (cytosol)
   Genes: MCA1837 or MCA2270 or MCA2271

279. Acetolactate decarboxylase
   2-acetyllactate + H(+) -> (R)-acetoin + CO(2)  (cytosol)
   Genes: MCA1838

280. Ketol-acid reductoisomerase (2,3-dihydroxy-3-methylbutanoate)
   2-acetyllactate + H(+) + NADPH -> 2,3-dihydroxy-3-methylbutanoate + NADP(+)  (cytosol)
   Genes: MCA2272

281. Dihydroxy-acid dehydratase (2,3-dihydroxy-3-methylbutanoate)
   2,3-dihydroxy-3-methylbutanoate -> 3-methyl-2-oxobutanoate + H2O  (cytosol)
   Genes: MCA2082

282. 2-isopropylmalate synthase
   3-methyl-2-oxobutanoate + acetyl-CoA(4-) + H2O -> (2S)-2-isopropylmalate(2-) + CoA + H(+)  (cytosol)
   Genes: MCA2275

283. 2-isopropylmalate hydratase
   (2S)-2-isopropylmalate(2-) <-> 2-isopropylmaleate(2-) + H2O  (cytosol)
   Genes: MCA2064 or MCA2065

284. 3-isopropylmalate dehydratase
   2-isopropylmaleate(2-) + H2O <-> (2R,3S)-3-isopropylmalate(2-)  (cytosol)
   Genes: MCA2064 or MCA2065

285. 3-isopropylmalate dehydrogenase
   (2R,3S)-3-isopropylmalate(2-) + NAD(+) -> (2S)-2-isopropyl-3-oxosuccinate(2-) + H(+) + NADH(2-)  (cytosol)
   Genes: MCA2063

286. 2-Oxo-4-methyl-3-carboxypentanoate decarboxylation
   (2S)-2-isopropyl-3-oxosuccinate(2-) + H(+) -> 4-methyl-2-oxopentanoate + CO(2)  (cytosol)
   Genes: MCA2063

287. Leucine transaminase
   4-methyl-2-oxopentanoate + L-glutamate -> 2-oxoglutarate + L-leucine zwitterion  (cytosol)
   Genes: MCA2344

288. Glycine transaminase
   2-oxoglutarate + glycine <-> L-glutamate + glyoxylate  (cytosol)
   Genes: MCA1406

289. Glutamate dehydrogenase  NAD
   L-glutamate + H2O + NAD(+) -> 2-oxoglutarate + H(+) + NADH(2-) + Ammonium  (cytosol)
   Genes: MCA1684 or MCA1030 or MCA2039 or MCA2040 or MCA2202

290. Homocitrate synthase
   acetyl-CoA(4-) + 2-oxoglutarate + H2O -> CoA + H(+) + (2R)-homocitrate  (cytosol)
   Genes: MCA0254

291. LCYSTAT
   L-cysteate(1-) + 2-oxoglutarate -> 3-sulfonatopyruvate(2-) + L-glutamate  (cytosol)
   Genes: MCA2202

292. Glutamate racemase
   L-glutamate <-> D-glutamate  (cytosol)
   Genes: MCA1276

293. Glutamyl-tRNA synthetase
   ATP + L-glutamate + tRNA(Glu) -> AMP + L-glutamyl-tRNA(Glu) + diphosphate(3-)  (cytosol)
   Genes: MCA0510 or MCA1234

294. GLNTRAT
   ATP + L-glutamine zwitterion + L-glutamyl-tRNA(Glu) + H2O -> ADP + Gln-tRNA(Gln) + L-glutamate + H(+) + phosphate  (cytosol)
   Genes: MCA0097 or MCA0098 or MCA0099 Closed in the default model.

295. Histidinol-phosphate transaminase
   L-glutamate + 3-(imidazol-4-yl)-2-oxopropyl phosphate(2-) -> 2-oxoglutarate + L-histidinol phosphate(1-)  (cytosol)
   Genes: MCA1113 or MCA1417

296. O-Phospho-4-hydroxy-L-threonine:2-oxoglutarate aminotransferase
   2-oxoglutarate + 4-(phosphonooxy)-L-threonine -> L-glutamate + (R)-3-hydroxy-2-oxo-4-(phosphonatoooxy)butanoate  (cytosol)
   Genes: MCA1420

297. Ornithine transacetylase
   N(2)-acetyl-L-ornithine zwitterion + L-glutamate -> N-acetyl-L-glutamate(2-) + L-ornithinium(1+)  (cytosol)
   Genes: MCA1679 or MCA2083

298. OCT GAPFILLING c
   carbamoyl phosphate(2-) + L-ornithinium(1+) <-> L-citrulline zwitterion + H(+) + phosphate  (cytosol)

299. Ornithine transaminase
   2-oxoglutarate + L-ornithinium(1+) -> L-glutamic 5-semialdehyde zwitterion + L-glutamate  (cytosol)
   Genes: MCA0809

300. Succinyldiaminopimelate transaminase
   L-glutamate + L-2-succinylamino-6-oxoheptanedioate(3-) <-> 2-oxoglutarate + N-(3-carboxylatopropionyl)-LL-2,6-diaminopimelate(2-)  (cytosol)
   Genes: MCA1491

301. Succinyl-diaminopimelate desuccinylase
   H2O + N-(3-carboxylatopropionyl)-LL-2,6-diaminopimelate(2-) -> (2S,6S)-2,6-diaminopimelic acid dizwitterion + succinate(2-)  (cytosol)
   Genes: MCA1553

302. Diaminopimelate epimerase
   (2S,6S)-2,6-diaminopimelic acid dizwitterion <-> meso-2,6-diaminopimelic acid dizwitterion  (cytosol)
   Genes: MCA0859

303. Diaminopimelate decarboxylase
   meso-2,6-diaminopimelic acid dizwitterion + H(+) -> CO(2) + L-lysinium(1+)  (cytosol)
   Genes: MCA0858

304. Lysyl-tRNA synthetase
   ATP + L-lysinium(1+) + polynucleotide -> AMP + L-lysyl-tRNA(Lys) + diphosphate(3-)  (cytosol)
   Genes: MCA0301 or MCA1319 Closed in the default model.

305. Threonyl-tRNA synthetase
   AMP + diphosphate(3-) + L-threonyl-tRNA(Thr) -> ATP + L-threonine zwitterion + tRNA(Thr)  (cytosol)
   Genes: MCA0693 Closed in the default model.

306. L-threonine kinase - Gapfilling
   ATP + L-threonine zwitterion -> ADP + H(+) + L-Threonine O-3-phosphate  (cytosol)

307. Threonine-phosphate decarboxylase
   H(+) + L-Threonine O-3-phosphate -> (R)-1-ammoniopropan-2-yl phosphate(1-) + CO(2)  (cytosol)

308. ADCPS2
   adenosylcobyrate + (R)-1-ammoniopropan-2-yl phosphate(1-) + ATP -> adenosylcobinamide phosphate(1-) + ADP + H(+) + phosphate  (cytosol)
   Genes: MCA2287 or MCA2288

309. L-threonine deaminase
   L-threonine zwitterion -> 2-oxobutanoate + Ammonium  (cytosol)
   Genes: MCA0354

310. 2-Oxobutanoate dehydrogenase
   2-oxobutanoate + CoA + NAD(+) -> CO(2) + NADH(2-) + propionyl-CoA(4-)  (cytosol)
   Genes: MCA3000 and MCA3001 and MCA3002

311. Dihydrofolate:NAD+ oxidoreductase
   folate + H(+) + NADH(2-) -> dihydrofolate(2-) + NAD(+)  (cytosol)
   Genes: MCA2729

312. Dihydrofolate reductase (NAD+)
   dihydrofolate(2-) + H(+) + NADH(2-) -> NAD(+) + (6S)-5,6,7,8-tetrahydrofolate  (cytosol)
   Genes: MCA2729

313. HISTD GAPFILLING c
   H2O + L-histidinol(1+) + 2 NAD(+) -> 3 H(+) + L-histidine zwitterion + 2 NADH(2-)  (cytosol)

314. Enoyl-[acyl-carrier-protein] reductase (NADH) (n-C10:0)
   H(+) + NADH(2-) + trans-Dec-2-enoyl-[acp] -> decanoyl-[acyl-carrier protein] + NAD(+)  (cytosol)
   Genes: MCA1263

315. 3-oxoacyl-[acyl-carrier-protein] synthase (n-C12:0)
   decanoyl-[acyl-carrier protein] + H(+) + carboxyacetyl-[acyl-carrier protein] -> 3-Oxododecanoyl-[acp] + holo-[acyl-carrier protein] + CO(2)  (cytosol)
   Genes: MCA1999 or MCA0924 or MCA2879

316. Isocitrate dehydrogenase  NAD
   isocitrate(3-) + NAD(+) -> 2-oxoglutarate + CO(2) + NADH(2-)  (cytosol)
   Genes: MCA3071

317. Enoyl-[acyl-carrier-protein] reductase (NADH) (n-C18:0)
   H(+) + NADH(2-) + Trans-octadec-2-enoyl-[acyl-carrier protein] -> NAD(+) + Octadecanoyl-ACP (n-C18:0ACP)  (cytosol)
   Genes: MCA1263

318. IMP dehydrogenase
   H2O + IMP(2-) + NAD(+) -> H(+) + NADH(2-) + 5'-xanthylate(2-)  (cytosol)
   Genes: MCA0291

319. FMN reductase - Gapfillinh
   flavin mononucleotide + H(+) + NADH(2-) -> FMNH2 + NAD(+)  (cytosol)

320. 5,6-dimethylbenzimidazole synthase
   FMNH2 + H2O + dioxygen -> 5,6-dimethylbenzimidazole + doxopa_c + D-erythrose 4-phosphate(2-) + urea_c  (cytosol)
   Genes: MCA2289

321. Nicotinate-nucleotide dimethylbenzimidazole phosphoribosyltransferase
   5,6-dimethylbenzimidazole + nicotinate beta-D-ribonucleotide -> alpha-ribazole 5'-phosphate(2-) + H(+) + nicotinate  (cytosol)
   Genes: MCA0463

322. Alpha-ribazole 5-phosphate phosphatase
   alpha-ribazole 5'-phosphate(2-) + H2O <-> phosphate + alpha-ribazole  (cytosol)
   Genes: MCA0464

323. NAPRTase
   H(+) + nicotinate + 5-phosphoribosyl diphosphate -> nicotinate beta-D-ribonucleotide + diphosphate(3-)  (cytosol)
   Genes: MCA2760 Closed in the default model.

324. 1 H(+) + 1 nicotinate beta-D-ribonucleotide + 1 ATP = 1 diphosphate(3-) + 1 deamido-NAD(2-)
   ATP + H(+) + nicotinate beta-D-ribonucleotide -> deamido-NAD(2-) + diphosphate(3-)  (cytosol)
   Genes: MCA1879

325. Nicotinate-mononucleotide adenylyltransferase
   ATP + deamido-NAD(2-) + L-glutamine zwitterion + H2O -> AMP + L-glutamate + H(+) + NAD(+) + diphosphate(3-)  (cytosol)
   Genes: MCA0969

326. TetrahydrofolateL glutamate gamma ligase  ADP forming
   ATP + L-glutamate + (6S)-5,6,7,8-tetrahydrofolate -> ADP + H(+) + phosphate + a tetrahydrofolate-glutamate  (cytosol)
   Genes: MCA2492 Closed in the default model.

327. Tyrosine transaminase
   3-(4-hydroxyphenyl)pyruvate + L-glutamate -> 2-oxoglutarate + L-tyrosine zwitterion  (cytosol)
   Genes: MCA2202 or MCA1113 or MCA1417 Closed in the default model.

328. Tyrosyl-tRNA synthetase
   AMP + diphosphate(3-) + L-tyrosyl-tRNA(Tyr) <-> ATP + tRNA(Tyr) + L-tyrosine zwitterion  (cytosol)
   Genes: MCA0749

329. Valine transaminase
   3-methyl-2-oxobutanoate + L-glutamate -> 2-oxoglutarate + L-valine zwitterion  (cytosol)
   Genes: MCA2344

330. Valine dehydrogenase
   H2O + NAD(+) + L-valine zwitterion -> 3-methyl-2-oxobutanoate + H(+) + NADH(2-) + Ammonium  (cytosol)
   Genes: MCA2344

331. 3-methyl-2-oxobutanoate hydroxymethyltransferase
   3-methyl-2-oxobutanoate + H2O + (6R)-5,10-methylenetetrahydrofolate -> 2-dehydropantoate + (6S)-5,6,7,8-tetrahydrofolate  (cytosol)
   Genes: MCA2314

332. 2-dehydropantoate 2-reductase
   2-dehydropantoate + H(+) + NADPH -> NADP(+) + (R)-pantoate  (cytosol)
   Genes: MCA2523

333. Phosphogluconate dehydrogenase
   6-phosphonatooxy-D-gluconate + NADP(+) -> CO(2) + NADPH + D-ribulose 5-phosphate(2-)  (cytosol)
   Genes: MCA1950

334. Arabinose-5-phosphate isomerase
   D-ribulose 5-phosphate(2-) <-> D-arabinose 5-phosphate  (cytosol)
   Genes: MCA0746

335. 3-deoxy -D-manno-octulosonic -acid 8-phosphate synthase
   D-arabinose 5-phosphate + H2O + phosphoenolpyruvate -> 8-phosphonato-3-deoxy-D-manno-oct-2-ulosonate(3-) + phosphate  (cytosol)
   Genes: MCA2514

336. 3-deoxy-manno-octulosonate-8-phosphatase
   H2O + 8-phosphonato-3-deoxy-D-manno-oct-2-ulosonate(3-) -> 3-deoxy-D-manno-octulosonate + phosphate  (cytosol)
   Genes: MCA0745

337. KDOCT
   CTP(3-) + 3-deoxy-D-manno-octulosonate -> CMP-3-deoxy-D-manno-octulosonate + diphosphate(3-)  (cytosol)
   Genes: MCA0635

338. 3-deoxy-D-manno-octulosonic acid transferase
   CMP-3-deoxy-D-manno-octulosonate + lipid IVA(4-) -> CMP + H(+) + (KDO)-lipid IVA  (cytosol)
   Genes: MCA2034

339. 3-deoxy-D-manno-octulosonic acid transferase
   CMP-3-deoxy-D-manno-octulosonate + (KDO)-lipid IVA -> CMP + H(+) + (KDO)2-lipid IVA  (cytosol)
   Genes: MCA2034

340. Endotoxin Synthesis (lauroyl transferase)
   a dodecanoyl-[acp] + (KDO)2-lipid IVA -> holo-[acyl-carrier protein] + KDO(2)-lipid IV(A) with laurate  (cytosol)

341. Endotoxin Synthesis (myristoyl transferase)
   KDO(2)-lipid IV(A) with laurate + myristoyl-[acyl-carrier protein] -> holo-[acyl-carrier protein] + KDO(2)-lipid (A)  (cytosol)

342. Heptosyltransferase I (LPS core synthesis)
   ADP-L-glycero-D-manno-heptose + KDO(2)-lipid (A) -> ADP + H(+) + Heptosyl-kdo2-lipidA  (cytosol)

343. Heptosyltransferase II (LPS core synthesis)
   ADP-L-glycero-D-manno-heptose + Heptosyl-kdo2-lipidA -> ADP + H(+) + Heptosyl-heptosyl-kdo2-lipidA  (cytosol)

344. LPS heptose kinase I (LPS core synthesis)
   ATP + Heptosyl-heptosyl-kdo2-lipidA -> ADP + H(+) + Phospho-heptosyl-heptosyl-kdo2-lipidA  (cytosol)

345. Heptosyltransferase III (LPS core synthesis)
   ADP-L-glycero-D-manno-heptose + Phospho-heptosyl-heptosyl-kdo2-lipidA -> ADP + H(+) + Heptosyl-phospho-heptosyl-heptosyl-kdo2-lipidA  (cytosol)

346. LPS heptose kinase II (LPS core synthesis)
   ATP + Heptosyl-phospho-heptosyl-heptosyl-kdo2-lipidA -> ADP + H(+) + Phospho-heptosyl-phospho-heptosyl-heptosyl-kdo2-lipidA  (cytosol)

347. 3-deoxy-D-manno-octulosonic acid transferase III (LPS core biosynthesis)
   CMP-3-deoxy-D-manno-octulosonate + Phospho-heptosyl-phospho-heptosyl-heptosyl-kdo2-lipidA -> CMP + H(+) + Kdo-phospho-heptosyl-phospho-heptosyl-heptosyl-kdo2-lipidA  (cytosol)

348. Rhamnosyltransferase I (LPS core biosynthesis)
   dTDP-6-deoxy-beta-L-mannose + Kdo-phospho-heptosyl-phospho-heptosyl-heptosyl-kdo2-lipidA -> dTDP + H(+) + Inner core oligosaccharide lipid A (E coli)  (cytosol)

349. Nucleoside-diphosphate kinase (ATP:dTDP)
   ATP + dTDP <-> ADP + dTTP(3-)  (cytosol)
   Genes: MCA2886

350. Glucose-1-phosphate thymidylyltransferase
   dTTP(3-) + alpha-D-glucose 1-phosphate(2-) + H(+) -> dTDP-alpha-D-glucose + diphosphate(3-)  (cytosol)
   Genes: MCA1283

351. DTDPglucose 4,6-dehydratase
   dTDP-alpha-D-glucose -> dTDP-4-dehydro-6-deoxy-alpha-D-glucose + H2O  (cytosol)
   Genes: MCA1165 or MCA1282

352. DTDP-4-dehydrorhamnose 3,5-epimerase
   dTDP-4-dehydro-6-deoxy-alpha-D-glucose <-> dTDP-4-dehydro-6-deoxy-L-mannose(2-)  (cytosol)
   Genes: MCA1284

353. DTDP-4-dehydrorhamnose reductase
   dTDP-4-dehydro-6-deoxy-L-mannose(2-) + H(+) + NADPH -> dTDP-6-deoxy-beta-L-mannose + NADP(+)  (cytosol)
   Genes: MCA1285

354. 1 CO(2) + 1 2-oxoglutarate + 1 NADPH = 1 NADP(+) + 1 isocitrate(3-)
   isocitrate(3-) + NADP(+) -> 2-oxoglutarate + CO(2) + NADPH  (cytosol)
   Genes: MCA3071

355. Isopentenyl-diphosphate synthase
   H2O + Isopentenyl diphosphate + NADP(+) -> 1-hydroxy-2-methyl-2-(E)-butenyl 4-diphosphate + H(+) + NADPH  (cytosol)
   Genes: MCA1815

356. 1-hydroxy-2-methyl-2-(E)-butenyl 4-diphosphate reductase (ipdp)
   1-hydroxy-2-methyl-2-(E)-butenyl 4-diphosphate + H(+) + NADH(2-) -> H2O + Isopentenyl diphosphate + NAD(+)  (cytosol)
   Genes: MCA1815

357. Octaprenyl pyrophosphate synthase
   Farnesyl diphosphate + 5 Isopentenyl diphosphate -> all-trans-Octaprenyl diphosphate + 5 diphosphate(3-)  (cytosol)
   Genes: MCA2996

358. Tryptophanyl-tRNA synthetase
   AMP + diphosphate(3-) + L-tryptophyl-tRNA(Trp) -> ATP + tRNA(Trp) + L-tryptophan zwitterion  (cytosol)
   Genes: MCA2526 Closed in the default model.

359. L-serine hydrolyase
   D-glyceraldehyde 3-phosphate + H2O + L-tryptophan zwitterion -> (1S,2R)-1-C-(indol-3-yl)glycerol 3-phosphate(2-) + L-serine  (cytosol)
   Genes: MCA2494 or MCA2495

360. D-glyceraldehyde-3-phosphate lyase
   (1S,2R)-1-C-(indol-3-yl)glycerol 3-phosphate(2-) -> D-glyceraldehyde 3-phosphate + indole  (cytosol)
   Genes: MCA2494

361. Transaldolase
   D-erythrose 4-phosphate(2-) + beta-D-fructofuranose 6-phosphate(2-) <-> D-glyceraldehyde 3-phosphate + sedoheptulose 7-phosphate(2-)  (cytosol)
   Genes: MCA3045

362. Transketolase
   D-ribose 5-phosphate + D-xylulose 5-phosphate(2-) <-> D-glyceraldehyde 3-phosphate + sedoheptulose 7-phosphate(2-)  (cytosol)
   Genes: MCA3040 or MCA3046

363. Transketolase
   beta-D-fructofuranose 6-phosphate(2-) + D-glyceraldehyde 3-phosphate <-> D-erythrose 4-phosphate(2-) + D-xylulose 5-phosphate(2-)  (cytosol)
   Genes: MCA3040 or MCA3046

364. Phosphoketolase
   phosphate + D-xylulose 5-phosphate(2-) -> acetyl phosphate(2-) + D-glyceraldehyde 3-phosphate + H2O  (cytosol)
   Genes: MCA1587

365. Triose-phosphate isomerase
   glycerone phosphate <-> D-glyceraldehyde 3-phosphate  (cytosol)
   Genes: MCA0674

366. Ribulose 5-phosphate 3-epimerase
   D-ribulose 5-phosphate(2-) <-> D-xylulose 5-phosphate(2-)  (cytosol)
   Genes: MCA2582

367. Sedoheptulose 7-phosphate isomerase
   sedoheptulose 7-phosphate(2-) <-> D-glycero-beta-D-manno-heptose 7-phosphate  (cytosol)
   Genes: MCA0183

368. D-glycero-D-manno-heptose 7-phosphate kinase
   ATP + D-glycero-beta-D-manno-heptose 7-phosphate -> ADP + D-glycero-beta-D-manno-heptose 1,7-bisphosphate + H(+)  (cytosol)
   Genes: MCA1736

369. D-glycero-D-manno-heptose 1,7-bisphosphate phosphatase
   D-glycero-beta-D-manno-heptose 1,7-bisphosphate + H2O -> D-glycero-beta-D-manno-heptose 1-phosphate + phosphate  (cytosol)
   Genes: MCA2051

370. D-glycero-D-manno-hepose 1-phosphate adenyltransferase
   ATP + D-glycero-beta-D-manno-heptose 1-phosphate + H(+) -> ADP-D-glycero-D-manno-heptose(2-) + diphosphate(3-)  (cytosol)
   Genes: MCA1736

371. ADP-D-glycero-D-manno-heptose epimerase
   ADP-D-glycero-D-manno-heptose(2-) <-> ADP-L-glycero-D-manno-heptose  (cytosol)

372. Heptosyltransferase IV (LPS core synthesis)
   ADP-L-glycero-D-manno-heptose + Glucosyl-glucosyl-galactosyl-glucosyl-inner core oligosaccharide lipid A -> ADP + Core oligosaccharide lipid A + H(+)  (cytosol)

373. Valyl-tRNA synthetase
   AMP + diphosphate(3-) + L-valyl-tRNA(Val) -> ATP + tRNA(Val) + L-valine zwitterion  (cytosol)
   Genes: MCA2097 Closed in the default model.

374. Tryptophan synthase (indole)
   indole + L-serine -> H2O + L-tryptophan zwitterion  (cytosol)
   Genes: MCA2495 or MCA2494

375. Serine--glyoxylate aminotransferase
   glyoxylate + L-serine -> glycine + 3-hydroxypyruvate  (cytosol)
   Genes: MCA1406 or MCA1660

376. GLYOp
   glycine + H2O + dioxygen -> glyoxylate + hydrogen peroxide + Ammonium  (cytosol)
   Genes: MCA1406

377. DDPGA
   glyoxylate + pyruvate <-> 4-hydroxy-2-oxoglutarate(2-)  (cytosol)
   Genes: MCA0038

378. Glycolate dehydrogenase (NAD)
   glyoxylate + H(+) + NADH(2-) -> glycolate + NAD(+)  (cytosol)
   Genes: MCA1499 or MCA1500 or MCA1501 or MCA1748

379. GLYCTO1
   glycolate + dioxygen -> glyoxylate + hydrogen peroxide  (cytosol)
   Genes: MCA1499 or MCA1500 or MCA1501 or MCA1748

380. Glycolate dehydrogenase (NADP)
   glyoxylate + H(+) + NADPH -> glycolate + NADP(+)  (cytosol)
   Genes: MCA1499 or MCA1500 or MCA1501 or MCA1748

381. MDHy
   H(+) + NADPH + oxaloacetate <-> (S)-malate + NADP(+)  (cytosol)
   Genes: MCA0610

382. Malate dehydrogenase
   (S)-malate + NAD(+) -> H(+) + NADH(2-) + oxaloacetate  (cytosol)
   Genes: MCA0610

383. L hydroxyproline reductase  NAD
   1-pyrroline-3-hydroxy-5-carboxylate + 2 H(+) + NADH(2-) -> trans-4-hydroxy-L-proline zwitterion + NAD(+)  (cytosol)
   Genes: MCA1535 Closed in the default model.

384. Malic enzyme (NAD)
   (S)-malate + NAD(+) -> CO(2) + NADH(2-) + pyruvate  (cytosol)
   Genes: MCA1836

385. HSDx
   L-aspartate 4-semialdehyde + H(+) + NADH(2-) -> L-homoserine zwitterion + NAD(+)  (cytosol)
   Genes: MCA0597

386. HSK GAPFILLING c
   ATP + L-homoserine zwitterion -> ADP + H(+) + O-phosphonato-L-homoserine(2-)  (cytosol)

387. Threonine synthase
   H2O + O-phosphonato-L-homoserine(2-) -> phosphate + L-threonine zwitterion  (cytosol)
   Genes: MCA0596

388. Homoserine O-succinyltransferase
   L-homoserine zwitterion + succinyl-CoA(5-) <-> CoA + O-succinyl-L-homoserinate(1-)  (cytosol)
   Genes: MCA1876

389. SHSL2r
   hydrogen sulfide + O-succinyl-L-homoserinate(1-) -> H(+) + homocysteine zwitterion + succinate(2-)  (cytosol)
   Genes: MCA2488

390. Methionine synthase
   5-methyltetrahydrofolate(2-) + homocysteine zwitterion -> H(+) + L-methionine zwitterion + (6S)-5,6,7,8-tetrahydrofolate  (cytosol)
   Genes: MCA1545 or MCA2260

391. Methionyl-tRNA formyltransferase
   N-formylmethionyl-tRNA(fMet) + H(+) + (6S)-5,6,7,8-tetrahydrofolate -> 10-formyltetrahydrofolate(2-) + Met-tRNA(Met)  (cytosol)
   Genes: MCA2844 Closed in the default model.

392. Phosphoribosylglycinamide formyltransferase
   10-formyltetrahydrofolate(2-) + N(1)-(5-phospho-D-ribosyl)glycinamide(1-) -> N(2)-formyl-N(1)-(5-phospho-D-ribosyl)glycinamide(2-) + H(+) + (6S)-5,6,7,8-tetrahydrofolate  (cytosol)
   Genes: MCA2009 or MCA1747 or MCA2219

393. Phosphoribosylformylglycinamidine synthase
   ATP + N(2)-formyl-N(1)-(5-phospho-D-ribosyl)glycinamide(2-) + L-glutamine zwitterion + H2O -> ADP + 2-(Formamido)-N1-(5-prime-phosphoribosyl)acetamidine + L-glutamate + H(+) + phosphate  (cytosol)
   Genes: MCA0673

394. Phosphoribosylaminoimidazole synthase
   ATP + 2-(Formamido)-N1-(5-prime-phosphoribosyl)acetamidine -> ADP + 5-amino-1-(5-phosphonato-D-ribosyl)imidazol-3-ium + 2 H(+) + phosphate  (cytosol)
   Genes: MCA0373

395. Formate-tetrahydrofolate ligase
   ATP + formate + (6S)-5,6,7,8-tetrahydrofolate -> 10-formyltetrahydrofolate(2-) + ADP + phosphate  (cytosol)
   Genes: MCA2219 or MCA1747 or MCA2009

396. 5 methyltetrahydropteroyltriglutamate homocysteine S methyltransferase
   5-methyltetrahydropteroyltri-L-glutamate(4-) + homocysteine zwitterion -> tetrahydropteroyltri-L-glutamate(4-) + L-methionine zwitterion  (cytosol)
   Genes: MCA2260 or MCA1545

397. FRD
   FAD + succinate(2-) <-> FADH2 + fumarate(2-)  (cytosol)
   Genes: MCA1542 or MCA1548 or MCA1549 or MCA1550

398. Fumarate dependent DHORD
   (S)-dihydroorotate + fumarate(2-) -> orotate + succinate(2-)  (cytosol)
   Genes: MCA0768 or MCA1242

399. Orotate phosphoribosyltransferase
   orotate + 5-phosphoribosyl diphosphate -> orotidine 5'-phosphate(3-) + diphosphate(3-)  (cytosol)
   Genes: MCA2740

400. Orotidine-5'-phosphate decarboxylase
   H(+) + orotidine 5'-phosphate(3-) -> CO(2) + UMP(2-)  (cytosol)
   Genes: MCA1094

401. 5'-nucleotidase (UMP)
   H2O + UMP(2-) -> phosphate + uridine  (cytosol)
   Genes: MCA0448 or MCA0827 or MCA1322 or MCA2418

402. UMP kinase
   ATP + UMP(2-) -> ADP + UDP  (cytosol)
   Genes: MCA0569 or MCA1414

403. Succinate-semialdehyde dehydrogenase (NAD)
   2 H(+) + NADH(2-) + succinate(2-) -> H2O + NAD(+) + 4-oxobutanoate  (cytosol)
   Genes: MCA1756

404. NAD kinase
   ATP + NAD(+) -> ADP + H(+) + NADP(+)  (cytosol)
   Genes: MCA1859 or MCA2767 or MCA2768

405. nad(p)-dependent methylene h4mpt dehydrogenase
   5,10-methylene-tetrahydromethanopterin + NADP(+) -> 5,10-methenyltetrahydromethanopterin + NADPH  (cytosol)
   Genes: MCA3018 or MCA3019

406. n(5),n(10)-methenyltetrahydromethanopterin cyclohydrolase
   5,10-methenyltetrahydromethanopterin + H2O -> 5-formyl-tetrahydromethanopterin + H(+)  (cytosol)
   Genes: MCA2863

407. formylmethanofuran-tetrahydromethanopterin formyltransferase
   5-formyl-tetrahydromethanopterin + methanofuranate -> N-formylmethanofuran + 5,6,7,8-tetrahydromethanopterin(3-) + H(+)  (cytosol)
   Genes: MCA2858

408. formylmethanofuran dehydrogenase
   N-formylmethanofuran + H2O -> formate + methanofuranate  (cytosol)
   Genes: MCA2857 or MCA2859 or MCA2860

409. 3,4-Dihydroxy-2-butanone-4-phosphate synthase
   D-ribulose 5-phosphate(2-) <-> 1-deoxy-L-glycero-tetrulose 4-phosphate + formate + H(+)  (cytosol)
   Genes: MCA1656

410. Riboflavin synthase
   5-amino-6-(D-ribitylamino)uracil + 1-deoxy-L-glycero-tetrulose 4-phosphate <-> 6,7-dimethyl-8-(1-D-ribityl)lumazine + 2 H2O + phosphate  (cytosol)
   Genes: MCA1655

411. Riboflavin synthase
   2 6,7-dimethyl-8-(1-D-ribityl)lumazine <-> 5-amino-6-(D-ribitylamino)uracil + riboflavin  (cytosol)
   Genes: MCA1657 or MCA1865

412. Riboflavin kinase
   ATP + riboflavin -> ADP + flavin mononucleotide + H(+)  (cytosol)
   Genes: MCA2252

413. ACP1 FMN
   flavin mononucleotide + H2O -> phosphate + riboflavin  (cytosol)
   Genes: MCA2221 Closed in the default model.

414. FMN adenylyltransferase
   ATP + flavin mononucleotide + H(+) -> FAD + diphosphate(3-)  (cytosol)
   Genes: MCA2252

415. FMN reductase (NADPH) - Gapfilling
   flavin mononucleotide + H(+) + NADPH -> FMNH2 + NADP(+)  (cytosol)

416. MTHFD GAPFILLING c
   (6R)-5,10-methylenetetrahydrofolate + NADP(+) <-> (6R)-5,10-methenyltetrahydrofolate + NADPH  (cytosol)

417. N2-Formyl-N1-(5-phospho-D-ribosyl)glycinamide formyltransferase, chloroplast
   N(1)-(5-phospho-D-ribosyl)glycinamide(1-) + H2O + (6R)-5,10-methenyltetrahydrofolate -> N(2)-formyl-N(1)-(5-phospho-D-ribosyl)glycinamide(2-) + 2 H(+) + (6S)-5,6,7,8-tetrahydrofolate  (cytosol)
   Genes: MCA2009

418. Aminomethyltransferase
   H2O + (6R)-5,10-methenyltetrahydrofolate -> 5-Formyltetrahydrofolate + H(+)  (cytosol)
   Genes: MCA0350

419. 5 formethyltetrahydrofolate cyclo ligase
   5-Formyltetrahydrofolate + ATP -> ADP + (6R)-5,10-methenyltetrahydrofolate + phosphate  (cytosol)
   Genes: MCA2773

420. Prephenate dehydrogenase  NADP
   NADP(+) + prephenate -> 3-(4-hydroxyphenyl)pyruvate + CO(2) + NADPH  (cytosol)
   Genes: MCA1416

421. 5,6,7,8-tetrahydromethanopterin hydro-lyase
   formaldehyde + 5,6,7,8-tetrahydromethanopterin(3-) -> 5,10-methylene-tetrahydromethanopterin + H2O  (cytosol)
   Genes: MCA2866

422. NAD transhydrogenase
   NAD(+) + NADPH -> NADH(2-) + NADP(+)  (cytosol)
   Genes: MCA2767 or MCA2768 or MCA1859

423. 1 H(+) + 1 NADH(2-) + 1 pyruvate = 1 (R)-lactate + 1 NAD(+)
   H(+) + NADH(2-) + pyruvate -> (R)-lactate + NAD(+)  (cytosol)
   Genes: MCA0182

424. NAD-linked hydrogenase
   H(+) + NADH(2-) <-> H2 + NAD(+)  (cytosol)
   Genes: MCA0114 or MCA2724 or MCA2725